One subsystem of Pseudomonas_E_iridis_S13_bc10_testmultiplegenomes (TheMEMOLab/SalmonMicrobialGenomeAtlas_SMGA), a genome-scale metabolic model of an organism or community that the file does not name: 6 reactions and 6 genes.
The model file names no subsystems; reactions are grouped by the subsystem or pathway that their identifiers have in BiGG, VMH, KEGG or MetaCyc, so a group may be only a fragment of its pathway.

- H2O + Sn-Glycero-3-phosphocholine -> H+ + Glycerol 3-phosphate + Choline in the cytosol. sn Glycero 3 phosphocholine glycerophosphohydrolase (EC 3.1.4.2, 3.1.4.46), encoded by Pseudomonas_E_iridis_S13_bc10__testmultiplegenomes.RAST.CDS.636.
- NAD+ + Glycerol 3-phosphate <-> H+ + NADH + Dihydroxyacetone phosphate in the cytosol. sn Glycerol 3 phosphate NAD plus 2 oxidoreductase (EC 1.1.1.8, 1.1.1.94), encoded by Pseudomonas_E_iridis_S13_bc10__testmultiplegenomes.RAST.CDS.278.
- NADP+ + Glycerol 3-phosphate <-> H+ + NADPH + Dihydroxyacetone phosphate in the cytosol. sn Glycerol 3 phosphate NADP plus 2 oxidoreductase (EC 1.1.1.94), encoded by Pseudomonas_E_iridis_S13_bc10__testmultiplegenomes.RAST.CDS.278.
- H+ + FAD + Glycerol 3-phosphate <-> FADH2 + Dihydroxyacetone phosphate in the cytosol. sn Glycerol 3 phosphate acceptor 2 oxidoreductase (EC 1.1.5.3, 1.1.99.5), encoded by Pseudomonas_E_iridis_S13_bc10__testmultiplegenomes.RAST.CDS.3729 or Pseudomonas_E_iridis_S13_bc10__testmultiplegenomes.RAST.CDS.5757.
- H2O + Sn-Glycero-3-phosphoethanolamine -> H+ + Ethanolamine + Glycerol 3-phosphate in the cytosol. sn Glycero 3 phosphoethanolamine glycerophosphohydrolase (EC 3.1.4.2, 3.1.4.46), encoded by Pseudomonas_E_iridis_S13_bc10__testmultiplegenomes.RAST.CDS.636.
- Ethanolamine -> Ammonium + Acetaldehyde in the cytosol. ethanolamine ammonia lyase acetaldehyde forming (EC 4.3.1.7), encoded by Pseudomonas_E_iridis_S13_bc10__testmultiplegenomes.RAST.CDS.5270 or Pseudomonas_E_iridis_S13_bc10__testmultiplegenomes.RAST.CDS.5271.

Subsystem: Glycerophospholipid metabolism